Purine metabolism in Lentilactobacillus parabuchneri
Subsystem of Lactobacillus parabuchneri strain FAM23280 (Tjmoutinho/Lactobacillus), a genome-scale metabolic model of Lentilactobacillus parabuchneri. It holds 49 reactions and 41 genes.
The model file names no subsystems; reactions are grouped by the subsystem or pathway that their identifiers have in BiGG, VMH, KEGG or MetaCyc, so a group may be only a fragment of its pathway.

1. ATP phosphohydrolase (protein-secreting) (rxn00062_c), EC 3.6.1.15, 3.6.1.3, 3.6.1.5
   H2O + ATP => ADP + Phosphate + H+  (cytosol)
   Genes: 152331__SBML_DOT SBML_DOT__peg_._1531 or 152331__SBML_DOT SBML_DOT__peg_._1728

2. inosine:phosphate alpha-D-ribosyltransferase (rxn01358_c), EC 2.4.2.1, 2.4.2.15
   Phosphate + Inosine <=> HYXN + Ribose 1-phosphate  (cytosol)
   Genes: 152331__SBML_DOT SBML_DOT__peg_._1663

3. IMP:diphosphate phospho-D-ribosyltransferase (rxn00836_c), EC 2.4.2.8
   PRPP + HYXN => PPi + H+ + IMP  (cytosol)
   Genes: 152331__SBML_DOT SBML_DOT__peg_._1775

4. inosine-5'-phosphate:NADP+ oxidoreductase (aminating) (rxn00837_c), EC 1.6.6.8, 1.7.1.7
   NADP + NH3 + IMP <=> NADPH + 2 H+ + GMP  (cytosol)
   Genes: 152331__SBML_DOT SBML_DOT__peg_._420

5. ATP:GMP phosphotransferase (rxn00239_c), EC 2.7.4.8
   ATP + H+ + GMP <=> ADP + GDP  (cytosol)
   Genes: 152331__SBML_DOT SBML_DOT__peg_._2126 or 152331__SBML_DOT SBML_DOT__peg_._2126

6. IMP:L-aspartate ligase (GDP-forming) (rxn00838_c), EC 6.3.4.4
   GTP + L-Aspartate + IMP => Phosphate + GDP + 2 H+ + Adenylosuccinate  (cytosol)
   Genes: 152331__SBML_DOT SBML_DOT__peg_._419

7. N6-(1,2-dicarboxyethyl)AMP AMP-lyase (fumarate-forming) (rxn00800_c), EC 4.3.2.2
   Adenylosuccinate <=> AMP + Fumarate  (cytosol)
   Genes: 152331__SBML_DOT SBML_DOT__peg_._418 or 152331__SBML_DOT SBML_DOT__peg_._418

8. 1-(5'-Phosphoribosyl)-5-amino-4-(N-succinocarboxamide)-imidazole AMP-lyase (rxn03136_c), EC 4.3.2.2
   SAICAR <=> H+ + Fumarate + AICAR  (cytosol)
   Genes: 152331__SBML_DOT SBML_DOT__peg_._418 or 152331__SBML_DOT SBML_DOT__peg_._418

9. 10-Formyltetrahydrofolate:5'-phosphoribosyl-5-amino-4-imidazolecarboxamide formyltransferase (rxn03137_c), EC 2.1.2.3
   10-Formyltetrahydrofolate + AICAR <=> Tetrahydrofolate + FAICAR  (cytosol)
   Genes: 152331__SBML_DOT SBML_DOT__peg_._551 and 152331__SBML_DOT SBML_DOT__peg_._551

10. 10-Formyltetrahydrofolate:5'-phosphoribosylglycinamide formyltransferase (rxn03004_c), EC 2.1.2.2
   10-Formyltetrahydrofolate + GAR <=> H+ + Tetrahydrofolate + N-Formyl-GAR  (cytosol)
   Genes: 152331__SBML_DOT SBML_DOT__peg_._552 or 152331__SBML_DOT SBML_DOT__peg_._552

11. 5'-Phosphoribosylformylglycinamide:L-glutamine amido-ligase (ADP-forming) (rxn03084_c), EC 6.3.5.3
   H2O + ATP + L-Glutamine + N-Formyl-GAR => ADP + Phosphate + L-Glutamate + H+ + 5'-Phosphoribosylformylglycinamidine  (cytosol)
   Genes: 152331__SBML_DOT SBML_DOT__peg_._555 and 152331__SBML_DOT SBML_DOT__peg_._556

12. 2-(Formamido)-N1-(5-phosphoribosyl)acetamidine cyclo-ligase (ADP-forming) (rxn02937_c), EC 6.3.3.1
   ATP + 5'-Phosphoribosylformylglycinamidine <=> ADP + Phosphate + H+ + AIR  (cytosol)
   Genes: 152331__SBML_DOT SBML_DOT__peg_._553 or 152331__SBML_DOT SBML_DOT__peg_._553

13. IMP 1,2-hydrolase (decyclizing) (rxn00832_c), EC 2.1.2.3, 3.5.4.10
   H2O + IMP <=> FAICAR  (cytosol)
   Genes: 152331__SBML_DOT SBML_DOT__peg_._551 and 152331__SBML_DOT SBML_DOT__peg_._551

14. IMP:NAD+ oxidoreductase (rxn00834_c), EC 1.1.1.205
   H2O + NAD + IMP <=> NADH + H+ + XMP  (cytosol)
   Genes: 152331__SBML_DOT SBML_DOT__peg_._340

15. Inosine ribohydrolase (rxn01299_c), EC 3.2.2.1, 3.2.2.2, 3.2.2.8
   H2O + Inosine <=> D-Ribose + HYXN  (cytosol)
   Genes: 152331__SBML_DOT SBML_DOT__peg_._442

16. Adenosine ribohydrolase (rxn00927_c), EC 3.2.2.1, 3.2.2.7, 3.2.2.8
   H2O + Adenosine <=> D-Ribose + Adenine  (cytosol)
   Genes: 152331__SBML_DOT SBML_DOT__peg_._442

17. Xanthosine ribohydrolase (rxn01545_c), EC 3.2.2.1, 3.2.2.8
   H2O + Xanthosine <=> D-Ribose + XAN  (cytosol)
   Genes: 152331__SBML_DOT SBML_DOT__peg_._442

18. Guanosine ribohydrolase (rxn01226_c), EC 3.2.2.1, 3.2.2.8
   H2O + Guanosine <=> D-Ribose + Guanine  (cytosol)
   Genes: 152331__SBML_DOT SBML_DOT__peg_._442

19. guanosine:phosphate alpha-D-ribosyltransferase (rxn01548_c), EC 2.4.2.1, 2.4.2.15
   Phosphate + Guanosine <=> Guanine + Ribose 1-phosphate  (cytosol)
   Genes: 152331__SBML_DOT SBML_DOT__peg_._1663

20. GMP:diphosphate 5-phospho-alpha-D-ribosyltransferase (rxn00915_c), EC 2.4.2.22, 2.4.2.7, 2.4.2.8
   PRPP + Guanine => PPi + H+ + GMP  (cytosol)
   Genes: 152331__SBML_DOT SBML_DOT__peg_._1775

21. Deoxyguanosine:orthophosphate ribosyltransferase (rxn01446_c), EC 2.4.2.1, 2.4.2.4
   Phosphate + Deoxyguanosine <=> Guanine + deoxyribose-1-phosphate  (cytosol)
   Genes: 152331__SBML_DOT SBML_DOT__peg_._1663

22. Guanine aminohydrolase (rxn01225_c), EC 3.5.4.3
   H2O + H+ + Guanine => NH3 + XAN  (cytosol)
   Genes: 152331__SBML_DOT SBML_DOT__peg_._1432

23. XMP:pyrophosphate phosphoribosyltransferase (rxn01544_c), EC 2.4.2.22, 2.4.2.8
   PRPP + XAN => PPi + H+ + XMP  (cytosol)
   Genes: 152331__SBML_DOT SBML_DOT__peg_._1775 or 152331__SBML_DOT SBML_DOT__peg_._1646

24. Xanthosine:orthophosphate ribosyltransferase (rxn01649_c), EC 2.4.2.-, 2.4.2.1
   Phosphate + Xanthosine <=> XAN + Ribose 1-phosphate  (cytosol)
   Genes: 152331__SBML_DOT SBML_DOT__peg_._1663

25. Adenosine:phosphate alpha-D-ribosyltransferase (rxn01138_c), EC 2.4.2.1
   Phosphate + Adenosine <=> Adenine + Ribose 1-phosphate  (cytosol)
   Genes: 152331__SBML_DOT SBML_DOT__peg_._1663

26. AMP:diphosphate phospho-D-ribosyltransferase (rxn00139_c), EC 2.4.2.7, 2.4.2.8
   PRPP + Adenine => PPi + AMP + H+  (cytosol)
   Genes: 152331__SBML_DOT SBML_DOT__peg_._1031 or 152331__SBML_DOT SBML_DOT__peg_._156

27. Deoxyadenosine:orthophosphate ribosyltransferase (rxn01859_c), EC 2.4.2.1
   Phosphate + Deoxyadenosine <=> Adenine + deoxyribose-1-phosphate  (cytosol)
   Genes: 152331__SBML_DOT SBML_DOT__peg_._1663

28. Deoxyinosine:orthophosphate ribosyltransferase (rxn01985_c), EC 2.4.2.1, 2.4.2.4
   Phosphate + Deoxyinosine <=> HYXN + deoxyribose-1-phosphate  (cytosol)
   Genes: 152331__SBML_DOT SBML_DOT__peg_._1663

29. urate-3-ribonucleoside:phosphate D-ribosyltransferase (rxn06205_c), EC 2.4.2.16
   Phosphate + Urate-3-ribonucleoside <=> Urate + Ribose 1-phosphate  (cytosol)
   Genes: 152331__SBML_DOT SBML_DOT__peg_._1665

30. guanosine-3',5'-bis(diphosphate) 3'-diphosphohydrolase (rxn00242_c), EC 3.1.7.2
   H2O + Guanosine 3',5'-bis(diphosphate) => PPi + GDP  (cytosol)
   Genes: 152331__SBML_DOT SBML_DOT__peg_._2265

31. ATP:AMP phosphotransferase (rxn00097_c), EC 2.7.4.3
   ATP + AMP + H+ <=> 2 ADP  (cytosol)
   Genes: 152331__SBML_DOT SBML_DOT__peg_._1631

32. ATP:deoxyguanosine 5'-phosphotransferase (rxn01444_c), EC 2.7.1.113
   ATP + Deoxyguanosine <=> ADP + H+ + dGMP  (cytosol)
   Genes: ((152331__SBML_DOT SBML_DOT__peg_._1600 or 152331__SBML_DOT SBML_DOT__peg_._2012) and (152331__SBML_DOT SBML_DOT__peg_._1600 or 152331__SBML_DOT SBML_DOT__peg_._2012)) or (152331__SBML_DOT SBML_DOT__peg_._1600 or 152331__SBML_DOT SBML_DOT__peg_._2012)

33. ATP:(d)GMP phosphotransferase (rxn01509_c), EC 2.7.4.12, 2.7.4.8
   ATP + H+ + dGMP <=> ADP + dGDP  (cytosol)
   Genes: 152331__SBML_DOT SBML_DOT__peg_._2126 or 152331__SBML_DOT SBML_DOT__peg_._2126

34. 5-phosphoribosylamine:diphosphate phospho-alpha-D-ribosyltransferase (glutamate-amidating) (rxn00790_c), EC 2.4.2.14
   H2O + L-Glutamine + PRPP => PPi + L-Glutamate + H+ + 5-Phosphoribosylamine  (cytosol)
   Genes: 152331__SBML_DOT SBML_DOT__peg_._554 or 152331__SBML_DOT SBML_DOT__peg_._1096

35. 5-Phospho-D-ribosylamine:glycine ligase (ADP-forming) (rxn02895_c), EC 6.3.4.13
   ATP + Glycine + 5-Phosphoribosylamine => ADP + Phosphate + H+ + GAR  (cytosol)
   Genes: 152331__SBML_DOT SBML_DOT__peg_._550

36. 1-(5-Phosphoribosyl)-5-amino-4-carboxyimidazole:L-aspartate ligase (ADP-forming) (rxn03147_c), EC 6.3.2.6
   ATP + L-Aspartate + 5'-Phosphoribosyl-4-carboxy-5-aminoimidazole => ADP + Phosphate + H+ + SAICAR  (cytosol)
   Genes: 152331__SBML_DOT SBML_DOT__peg_._558 or 152331__SBML_DOT SBML_DOT__peg_._553

37. ADPribose ribophosphohydrolase (rxn00775_c), EC 3.6.1.-, 3.6.1.13, 3.6.1.21
   H2O + ADPribose => AMP + 2 H+ + ribose-5-phosphate  (cytosol)
   Genes: 152331__SBML_DOT SBML_DOT__peg_._230

38. ATP:deoxyadenosine 5'-phosphotransferase (rxn01508_c), EC 2.7.1.76
   ATP + Deoxyadenosine <=> ADP + H+ + dAMP  (cytosol)
   Genes: (152331__SBML_DOT SBML_DOT__peg_._1600 or 152331__SBML_DOT SBML_DOT__peg_._2012) and (152331__SBML_DOT SBML_DOT__peg_._1600 or 152331__SBML_DOT SBML_DOT__peg_._2012)

39. ATP:dAMP phosphotransferase (rxn01127_c), EC 2.7.4.11, 2.7.4.3
   ATP + H+ + dAMP <=> ADP + dADP  (cytosol)
   Genes: 152331__SBML_DOT SBML_DOT__peg_._1631

40. 2'-Deoxyadenosine 5'-diphosphate:oxidized-thioredoxin 2'-oxidoreductase (rxn05231_c), EC 1.17.4.1
   ADP + trdrd => H2O + dADP + trdox  (cytosol)
   Genes: 152331__SBML_DOT SBML_DOT__peg_._1175 and 152331__SBML_DOT SBML_DOT__peg_._1889 and 152331__SBML_DOT SBML_DOT__peg_._1890

41. ATP:GTP 3'-diphosphotransferase (rxn00303_c), EC 2.7.6.5
   ATP + GTP <=> AMP + 2 H+ + Guanosine 5'-triphosphate,3'-diphosphate  (cytosol)
   Genes: 152331__SBML_DOT SBML_DOT__peg_._2265 or (152331__SBML_DOT SBML_DOT__peg_._1103 or 152331__SBML_DOT SBML_DOT__peg_._254)

42. ATP:adenosine 5'-phosphotransferase (rxn00134_c), EC 2.7.1.20, 2.7.1.74
   ATP + Adenosine <=> ADP + AMP + H+  (cytosol)
   Genes: 152331__SBML_DOT SBML_DOT__peg_._2059

43. 2'-Deoxyguanosine 5'-diphosphate:oxidized-thioredoxin 2'-oxidoreductase (rxn05233_c), EC 1.17.4.1
   GDP + trdrd => H2O + dGDP + trdox  (cytosol)
   Genes: 152331__SBML_DOT SBML_DOT__peg_._1175 and 152331__SBML_DOT SBML_DOT__peg_._1889 and 152331__SBML_DOT SBML_DOT__peg_._1890

44. ATP:carbamate phosphotransferase (rxn00114_c), EC 2.7.2.2
   ATP + CO2 + NH3 <=> ADP + 2 H+ + Carbamoylphosphate  (cytosol)
   Genes: 152331__SBML_DOT SBML_DOT__peg_._461 or 152331__SBML_DOT SBML_DOT__peg_._615

45. 5-Hydroxyisourate amidohydrolase (rxn04453_c), EC 3.5.2.17
   H2O + 5-Hydroxyisourate => H+ + 5-Hydroxy-2-oxo-4-ureido-2,5-dihydro-1H-imidazole-5-carboxylate  (cytosol)
   Genes: 152331__SBML_DOT SBML_DOT__peg_._669

46. rxn04457 (rxn04457_c)
   5-Hydroxy-2-oxo-4-ureido-2,5-dihydro-1H-imidazole-5-carboxylate => CO2 + (R)-Allantoin  (cytosol)

47. allantoate amidinohydrolase (decarboxylating) (rxn01747_c), EC 3.5.3.9
   H2O + 2 H+ + Allantoate => CO2 + NH3 + Ureidoglycine  (cytosol)
   Genes: 152331__SBML_DOT SBML_DOT__peg_._1154

48. Ureidoglycine aminohydrolase (rxn03842_c), EC 3.5.3.-, 3.5.3.26
   H2O + Ureidoglycine <=> NH3 + Ureidoglycolate  (cytosol)
   Genes: 152331__SBML_DOT SBML_DOT__peg_._1154 or 152331__SBML_DOT SBML_DOT__peg_._616

49. rxn03323 (rxn03323_c), EC 3.5.3.-
   H2O + 2 H+ + 5-Ureido-4-imidazole carboxylate <=> CO2 + NH3 + 5-Amino-4-imidazole carboxylate  (cytosol)
   Genes: 152331__SBML_DOT SBML_DOT__peg_._616

Genes: 152331__SBML_DOT, SBML_DOT__peg_._1775, SBML_DOT__peg_._1531, SBML_DOT__peg_._1728, SBML_DOT__peg_._1663, SBML_DOT__peg_._418, SBML_DOT__peg_._2265, SBML_DOT__peg_._420, SBML_DOT__peg_._1631, SBML_DOT__peg_._1600, SBML_DOT__peg_._2012, SBML_DOT__peg_._442, SBML_DOT__peg_._1031, SBML_DOT__peg_._156, SBML_DOT__peg_._554, SBML_DOT__peg_._1096, SBML_DOT__peg_._419, SBML_DOT__peg_._2126, SBML_DOT__peg_._558, SBML_DOT__peg_._553, SBML_DOT__peg_._1646, SBML_DOT__peg_._551, SBML_DOT__peg_._230, SBML_DOT__peg_._1154, SBML_DOT__peg_._616, SBML_DOT__peg_._550, SBML_DOT__peg_._1665, SBML_DOT__peg_._1175, SBML_DOT__peg_._1889, SBML_DOT__peg_._1890, SBML_DOT__peg_._1103, SBML_DOT__peg_._254, SBML_DOT__peg_._340, SBML_DOT__peg_._555, SBML_DOT__peg_._556, SBML_DOT__peg_._2059, SBML_DOT__peg_._461, SBML_DOT__peg_._615, SBML_DOT__peg_._669, SBML_DOT__peg_._1432, SBML_DOT__peg_._552